iECB_1328 (pascalaldo/bigg_models_data): genome-scale metabolic model of an organism or community that the file does not name
File iECB_1328.xml in the GitHub repository pascalaldo/bigg_models_data.

The model has 2750 reactions, 1954 metabolites and 1328 genes. Metabolites by compartment: cytosol 1094, periplasm 475, extracellular space 385.
The model file names no subsystems; reactions are grouped by the subsystem or pathway that their identifiers have in BiGG, VMH, KEGG or MetaCyc, so a group may be only a fragment of its pathway.

Subsystems (reactions, genes):
- Transport, Inner Membrane: 331, 245
- Transport, Outer Membrane Porin: 287, 7
- Glycerophospholipid metabolism: 248, 26
- Cofactor and Prosthetic Group Biosynthesis: 228, 179
- Exchange and demand reactions: 219, 0
- Alternate Carbon Metabolism: 193, 172
- Exchange/demand reaction: 173, 0
- Nucleotide Salvage Pathway: 141, 78
- Cell Envelope Biosynthesis: 133, 52
- Inorganic Ion Transport and Metabolism: 117, 79
- Lipopolysaccharide Biosynthesis / Recycling: 67, 49
- Membrane Lipid Metabolism: 49, 15
- Transport, Outer Membrane: 47, 25
- Oxidative Phosphorylation: 43, 81
- Arginine and proline metabolism: 41, 40
- Murein Recycling: 38, 29
- Purine and Pyrimidine Biosynthesis: 25, 22
- Tyrosine, Tryptophan, and Phenylalanine Metabolism: 23, 24
- Transport: 23, 21
- tRNA charging: 22, 23
- Glycolysis / Gluconeogenesis: 22, 32
- Reactions with no subsystem: 19, 24
- Valine, leucine, and isoleucine metabolism: 17, 16
- Threonine and Lysine Metabolism: 17, 17
- Nitrogen metabolism: 15, 19
- Murein Biosynthesis: 15, 10
- Citric Acid Cycle: 14, 21
- Methionine Metabolism: 14, 13
- Glycine and Serine Metabolism: 14, 14
- Cysteine Metabolism: 13, 22
- Pentose phosphate pathway: 13, 15
- Pyruvate metabolism: 12, 29
- Histidine metabolism: 10, 9
- Methylglyoxal Metabolism: 9, 8
- Alanine and Aspartate Metabolism: 9, 12
- Folate Metabolism: 9, 10
- Anaplerotic Reactions: 8, 10
- 4 hydroxyphenylacetate catabolism: 8, 8
- Aromatic Acid Breakdown: 8, 10
- Transport, periplasmatic: 6, 1
- Glutamate metabolism: 6, 10
- Glyoxylate Metabolism: 4, 4
- Lysine metabolism: 3, 3
- Alternate Carbon source: 3, 5
- Alternate Carbon: 2, 1
- Biomass and maintenance functions: 2, 2
- ROS Detoxification: 2, 4
- Respiration: 2, 1
- Glycine, serine, alanine, and threonine metabolism: 2, 2
- Tyrosine metabolism: 2, 2
- penicillin breakdown: 2, 4
- Glycine, serine and threonine metabolism: 1, 1
- Alternate Carbon and Nitrogen source, Amines and Polyamines Metabolism: 1, 1
- Other Amino Acid Metabolism: 1, 1
- Sulfite metabolism: 1, 1
- Iron uptake and metabolism: 1, 3
- Glutathione metabolism: 1, 1
- Butanoate metabolism: 1, 2
- Ubiquinone and other terpenoid-quinone biosynthesis: 1, 1
- Selenoamino acid metabolism: 1, 1
- Sulfur metabolism: 1, 2
- Cofactor and Prosthetic Group Metabolism: 1, 4
- Nucleotides and nucleic acids: 1, 0
- Translation: 1, 1
- Fatty acid oxidation: 1, 1
- Purine synthesis: 1, 1
- Tryptophan metabolism: 1, 1
- Transport, extracellular: 1, 0
- Benzoate degradation: 1, 1
- Ubiquinone Biosynthesis: 1, 1
- Phenylalanine metabolism: 1, 1

Biomass reaction E. coli biomass objective function (iJO1366) - WT - with 53.95 GAM estimate: 0.000223 10-Formyltetrahydrofolate [cytosol] + 0.000223 2-Demethylmenaquinol 8 [cytosol] + 2.5e-05 [2Fe-2S] iron-sulfur cluster [cytosol] + 0.000248 [4Fe-4S] iron-sulfur cluster [cytosol] + 0.000223 5-Methyltetrahydrofolate [cytosol] + 0.000279 Acetyl-CoA [cytosol] + 0.000223 Adenosylcobalamin [cytosol] + 0.499149 L-Alanine [cytosol] + 0.000223 S-Adenosyl-L-methionine [cytosol] + 0.28742 L-Arginine [cytosol] + 0.234232 L-Asparagine [cytosol] + 0.234232 L-Aspartate [cytosol] + 54.12 ATP [cytosol] + 0.000116 bis-molybdopterin guanine dinucleotide [cytosol] + 2e-06 Biotin [cytosol] + 0.004952 Calcium [cytosol] + 0.000223 chorismate [cytosol] + 0.004952 Chloride [cytosol] + 0.002944 cardiolipin (tetrahexadecanoyl, n-C16:0) [periplasm] + 0.00229 cardiolipin (tetrahexadec-9-enoyl, n-C16:1) [periplasm] + 0.00118 cardiolipin (tetraoctadec-11-enoyl, n-C18:1) [periplasm] + 0.000168 Coenzyme A [cytosol] + 2.4e-05 Co2+ [cytosol] + 0.008151 core oligosaccharide lipid A [extracellular space] + 0.129799 CTP [cytosol] + 0.000674 Cu2+ [cytosol] + 0.088988 L-Cysteine [cytosol] + 0.024805 dATP [cytosol] + 0.025612 dCTP [cytosol] + 0.025612 dGTP [cytosol] + 0.024805 dTTP [cytosol] + 0.000223 Enterochelin [cytosol] + 0.000223 Flavin adenine dinucleotide oxidized [cytosol] + 0.006388 Fe2+ [cytosol] + 0.007428 Fe3+ [cytosol] + 0.255712 L-Glutamine [cytosol] + 0.255712 L-Glutamate [cytosol] + 0.595297 Glycine [cytosol] + 0.154187 Glycogen [cytosol] + 0.000223 Reduced glutathione [cytosol] + 0.209121 GTP [cytosol] + 48.7529 H2O [cytosol] + 0.000223 Heme O [cytosol] + 0.092056 L-Histidine [cytosol] + 0.282306 L-Isoleucine [cytosol] + 0.18569 potassium [cytosol] + 0.437778 L-Leucine [cytosol] + 3e-06 lipoate (protein bound) [cytosol] + 0.333448 L-Lysine [cytosol] + 3.1e-05 Malonyl-CoA [cytosol] + 0.149336 L-Methionine [cytosol] + 0.008253 magnesium [cytosol] + 0.000223 5,10-Methylenetetrahydrofolate [cytosol] + 0.000658 Mn2+ [cytosol] + 7e-06 Molybdate [cytosol] + 7e-06 molybdopterin cytosine dinucleotide [cytosol] + 7e-06 molybdopterin guanine dinucleotide [cytosol] + 0.000223 Menaquinol 8 [cytosol] + 0.001345 two linked disacharide tripeptide murein units (uncrosslinked, middle of chain) [periplasm] + 0.000605 two disacharide linked murein units, tripeptide crosslinked tetrapeptide (A2pm->D-ala) (middle of chain) [periplasm] + 0.005381 two linked disacharide tetrapeptide murein units (uncrosslinked, middle of chain) [periplasm] + 0.005448 two disacharide linked murein units, tetrapeptide corsslinked tetrapeptide (A2pm->D-ala) (middle of chain) [periplasm] + 0.000673 three disacharide linked murein units (tetrapeptide crosslinked tetrapeptide (A2pm->D-ala) & tetrapeptide corsslinked tetrapeptide (A2pm->D-ala)) (middle of chain) [periplasm] + 0.001787 Nicotinamide adenine dinucleotide [cytosol] + 4.5e-05 Nicotinamide adenine dinucleotide - reduced [cytosol] + 0.000112 Nicotinamide adenine dinucleotide phosphate [cytosol] + 0.000335 Nicotinamide adenine dinucleotide phosphate - reduced [cytosol] + 0.012379 Ammonium [cytosol] + 0.000307 nickel [cytosol] + 0.012366 phosphatidylethanolamine (dihexadecanoyl, n-C16:0) [cytosol] + 0.031798 phosphatidylethanolamine (dihexadecanoyl, n-C16:0) [periplasm] + 0.009618 phosphatidylethanolamine (dihexadec-9enoyl, n-C16:1) [cytosol] + 0.024732 phosphatidylethanolamine (dihexadec-9enoyl, n-C16:1) [periplasm] + 0.004957 phosphatidylethanolamine (dioctadec-11-enoyl, n-C18:1) [cytosol] + 0.012747 phosphatidylethanolamine (dioctadec-11-enoyl, n-C18:1) [periplasm] + 0.005707 Phosphatidylglycerol (dihexadecanoyl, n-C16:0) [cytosol] + 0.004892 Phosphatidylglycerol (dihexadecanoyl, n-C16:0) [periplasm] + 0.004439 Phosphatidylglycerol (dihexadec-9-enoyl, n-C16:1) [cytosol] + 0.003805 Phosphatidylglycerol (dihexadec-9-enoyl, n-C16:1) [periplasm] + 0.002288 Phosphatidylglycerol (dioctadec-11-enoyl, n-C18:1) [cytosol] + 0.001961 Phosphatidylglycerol (dioctadec-11-enoyl, n-C18:1) [periplasm] + 0.180021 L-Phenylalanine [cytosol] + 0.000223 Protoheme [cytosol] + 0.214798 L-Proline [cytosol] + 0.03327 Putrescine [cytosol] + 0.000223 Pyridoxal 5'-phosphate [cytosol] + 0.000223 Ubiquinol-8 [cytosol] + 0.000223 Riboflavin [cytosol] + 0.209684 L-Serine [cytosol] + 0.000223 Siroheme [cytosol] + 0.004126 Sulfate [cytosol] + 0.006744 Spermidine [cytosol] + 9.8e-05 Succinyl-CoA [cytosol] + 0.000223 5,6,7,8-Tetrahydrofolate [cytosol] + 0.000223 Thiamine diphosphate [cytosol] + 0.246506 L-Threonine [cytosol] + 0.055234 L-Tryptophan [cytosol] + 0.133993 L-Tyrosine [cytosol] + 5.5e-05 Undecaprenyl diphosphate [cytosol] + 0.140101 UTP [cytosol] + 0.411184 L-Valine [cytosol] + 0.000324 Zinc [cytosol] => 53.95 ADP [cytosol] + 53.95 H+ [cytosol] + 53.9459 Phosphate [cytosol] + 0.749831 Diphosphate [cytosol]

Biomass reaction E. coli biomass objective function (iJO1366) - core - with 53.95 GAM estimate: 0.000223 10-Formyltetrahydrofolate [cytosol] + 2.6e-05 [2Fe-2S] iron-sulfur cluster [cytosol] + 0.000223 2-Octaprenyl-6-hydroxyphenol [cytosol] + 0.00026 [4Fe-4S] iron-sulfur cluster [cytosol] + 0.513689 L-Alanine [cytosol] + 0.000223 S-Adenosyl-L-methionine [cytosol] + 0.295792 L-Arginine [cytosol] + 0.241055 L-Asparagine [cytosol] + 0.241055 L-Aspartate [cytosol] + 54.1248 ATP [cytosol] + 0.000122 bis-molybdopterin guanine dinucleotide [cytosol] + 2e-06 Biotin [cytosol] + 0.005205 Calcium [cytosol] + 0.005205 Chloride [cytosol] + 0.000576 Coenzyme A [cytosol] + 2.5e-05 Co2+ [cytosol] + 0.133508 CTP [cytosol] + 0.000709 Cu2+ [cytosol] + 0.09158 L-Cysteine [cytosol] + 0.026166 dATP [cytosol] + 0.027017 dCTP [cytosol] + 0.027017 dGTP [cytosol] + 0.026166 dTTP [cytosol] + 0.000223 Flavin adenine dinucleotide oxidized [cytosol] + 0.006715 Fe2+ [cytosol] + 0.007808 Fe3+ [cytosol] + 0.26316 L-Glutamine [cytosol] + 0.26316 L-Glutamate [cytosol] + 0.612638 Glycine [cytosol] + 0.215096 GTP [cytosol] + 48.6015 H2O [cytosol] + 0.094738 L-Histidine [cytosol] + 0.290529 L-Isoleucine [cytosol] + 0.195193 potassium [cytosol] + 0.019456 KDO(2)-lipid IV(A) [extracellular space] + 0.450531 L-Leucine [cytosol] + 0.343161 L-Lysine [cytosol] + 0.153686 L-Methionine [cytosol] + 0.008675 magnesium [cytosol] + 0.000223 5,10-Methylenetetrahydrofolate [cytosol] + 0.000691 Mn2+ [cytosol] + 7e-06 Molybdate [cytosol] + 0.013894 two disacharide linked murein units, pentapeptide crosslinked tetrapeptide (A2pm->D-ala) (middle of chain) [periplasm] + 0.001831 Nicotinamide adenine dinucleotide [cytosol] + 0.000447 Nicotinamide adenine dinucleotide phosphate [cytosol] + 0.013013 Ammonium [cytosol] + 0.000323 nickel [cytosol] + 0.017868 phosphatidylethanolamine (dihexadecanoyl, n-C16:0) [cytosol] + 0.045946 phosphatidylethanolamine (dihexadecanoyl, n-C16:0) [periplasm] + 0.054154 phosphatidylethanolamine (dihexadec-9enoyl, n-C16:1) [cytosol] + 0.02106 phosphatidylethanolamine (dihexadec-9enoyl, n-C16:1) [periplasm] + 0.185265 L-Phenylalanine [cytosol] + 0.000223 Protoheme [cytosol] + 0.221055 L-Proline [cytosol] + 0.000223 Pyridoxal 5'-phosphate [cytosol] + 0.000223 Riboflavin [cytosol] + 0.215792 L-Serine [cytosol] + 0.000223 Siroheme [cytosol] + 0.004338 Sulfate [cytosol] + 0.000223 5,6,7,8-Tetrahydrofolate [cytosol] + 0.000223 Thiamine diphosphate [cytosol] + 0.253687 L-Threonine [cytosol] + 0.056843 L-Tryptophan [cytosol] + 0.137896 L-Tyrosine [cytosol] + 5.5e-05 Undecaprenyl diphosphate [cytosol] + 0.144104 UTP [cytosol] + 0.423162 L-Valine [cytosol] + 0.000341 Zinc [cytosol] => 53.95 ADP [cytosol] + 53.95 H+ [cytosol] + 53.9457 Phosphate [cytosol] + 0.773903 Diphosphate [cytosol]